TBepi3475_SEED_model (joshamilton/Hamilton_acI_2017): Arginine and proline metabolism
Organism: an organism or community that the file does not name
10 reactions and 8 genes.
The model file names no subsystems; reactions are grouped by the subsystem or pathway that their identifiers have in BiGG, VMH, KEGG or MetaCyc, so a group may be only a fragment of its pathway.

- H+ + ATP + L-Glutamate <=> L-Glutamyl 5-phosphate + ADP in the cytosol_0. ATP:L-glutamate 5-phosphotransferase (EC 2.7.2.11), encoded by TBepi3475_CDS_1889.
- L-Glutamyl 5-phosphate + NADPH => L-Glutamate5-semialdehyde + NADP + Phosphate in the cytosol_0. L-Glutamate-5-semialdehyde:NADP+ 5-oxidoreductase (phosphorylationg) (EC 1.2.1.41), encoded by TBepi3475_CDS_1503.
- L-Glutamate5-semialdehyde => H+ + H2O + 1-Pyrroline-5-carboxylate in the cytosol_0. L-glutamate 5-semialdehyde dehydratase (spontaneous), encoded by unknown gene.
- 4-Aminobutanal + NADP + H2O => 2 H+ + GABA + NADPH in the cytosol_0. 4-Aminobutyraldehyde:NAD+ oxidoreductase (EC 1.2.1.3), encoded by TBepi3475_CDS_1053.
- L-Glutamate + Acetyl-CoA => H+ + N-Acetyl-L-glutamate + CoA in the cytosol_0. Acetyl-CoA:L-glutamate N-acetyltransferase (EC 2.3.1.1), encoded by TBepi3475_CDS_954.
- L-Glutamate + N-Acetylornithine <=> Ornithine + N-Acetyl-L-glutamate in the cytosol_0. N2-Acetyl-L-ornithine:L-glutamate N-acetyltransferase (EC 2.3.1.35), encoded by TBepi3475_CDS_954.
- Ornithine + Carbamoylphosphate => 2 H+ + Phosphate + Citrulline in the cytosol_0. Carbamoyl-phosphate:L-ornithine carbamoyltransferase (EC 2.1.3.3), encoded by TBepi3475_CDS_1520.
- H+ + ATP + N-Acetyl-L-glutamate <=> n-acetylglutamyl-phosphate + ADP in the cytosol_0. ATP:N-acetyl-L-glutamate 5-phosphotransferase (EC 2.7.2.8), encoded by TBepi3475_CDS_955.
- n-acetylglutamyl-phosphate + NADPH => NADP + 2-Acetamido-5-oxopentanoate + Phosphate in the cytosol_0. N-Acetyl-L-glutamate-5-semialdehyde:NADP+ 5-oxidoreductase (EC 1.2.1.38), encoded by TBepi3475_CDS_953.
- 4-Aminobutanal + H2O + NAD => 2 H+ + NADH + GABA in the cytosol_0. 4-aminobutanal:NAD+ 1-oxidoreductase (EC 1.2.1.3), encoded by TBepi3475_CDS_1288 or TBepi3475_CDS_1053.

Genes: TBepi3475_CDS_1503, TBepi3475_CDS_1889, TBepi3475_CDS_1053, TBepi3475_CDS_954, TBepi3475_CDS_953, TBepi3475_CDS_1288, TBepi3475_CDS_1520, TBepi3475_CDS_955